One subsystem of 585528.6 (emmamglass/Gardnerella_Pangenome), a genome-scale metabolic model of Gardnerella vaginalis ATCC 14018 = JCM 11026: 5 reactions and 6 genes.
The model file names no subsystems; reactions are grouped by the subsystem or pathway that their identifiers have in BiGG, VMH, KEGG or MetaCyc, so a group may be only a fragment of its pathway.
Gene identifiers with a prefix, such as gvh:HMPREF9231_0868, appear to be sequence matches in KEGG and can belong to other species.

1. Propane-1,2-diol:NAD+ oxidoreductase, EC 1.1.1.77
   1,2-Propanediol + NAD <-> L-Lactaldehyde + NADH + H+  (cytosol)
   Genes: gvh:HMPREF9231_0868

2. ATP:propanoate phosphotransferase, EC 2.7.2.1, 2.7.2.15
   Propionate + ATP <-> ADP + Propionyl phosphate  (cytosol)
   Genes: gvg:HMPREF0421_20574

3. PTAALT-RXN, EC 2.3.1.-, 2.3.1.222, 2.3.1.8
   Phosphate + Propionyl-CoA <-> Propionyl phosphate + CoA  (cytosol)
   Genes: gvg:HMPREF0421_20575

4. 2-Hydroxybutyrate:NAD+ oxidoreductase, EC 1.1.1.27
   2-Hydroxybutyrate + NAD <-> NADH + H+ + 2-Oxobutyrate  (cytosol)
   Genes: gvg:HMPREF0421_20527 or gvg:HMPREF0421_20719

5. 2-Oxobutanoate formate lyase, EC 2.3.1.-, 2.3.1.54
   2-Oxobutyrate + CoA <-> Formate + Propionyl-CoA  (cytosol)
   Genes: gvg:HMPREF0421_20633

Genes: gvg:HMPREF0421_20633, gvh:HMPREF9231_0868, gvg:HMPREF0421_20575, gvg:HMPREF0421_20574, gvg:HMPREF0421_20527, gvg:HMPREF0421_20719

Subsystem: Propanoate metabolism